AGORA2 Escherichia coli DEC9E: Glutamate metabolism
Organism: Escherichia coli DEC9E
13 reactions and 21 genes.

reaction | equation | compartment | EC | gene rule | PMID
D-Glutamate hydro-lyase (cyclizing) | D-Glutamate <-> 5-Oxo-D-proline + H2O | cytosol | - | BE89_RS09945 | -
glutamate racemase | D-Glutamate <-> L-glutamate | cytosol | 5.1.1.3 | 868179.3.4508.peg | -
4-aminobutyrate transaminase | 4-Aminobutanoate + 2-Oxoglutarate <-> L-glutamate + Succinic semialdehyde | cytosol | 2.6.1.19 | BE89_RS16880 or BE89_RS09610 | -
L-Alanine Transaminase | 2-Oxoglutarate + L-alanine <-> L-glutamate + Pyruvate | cytosol | 2.6.1.2 | 868179.3.3015.peg | -
ATP:L-glutamate 1-phosphotransferase | ATP + L-glutamate + H+ <-> ADP + L-Glutamyl 1-phosphate | cytosol | - | BE89_RS08070 or WP_000111269.1 | -
Glutamine Synthetase | ATP + L-glutamate + Ammonium -> ADP + L-glutamine + H+ + phosphate | cytosol | 6.3.1.2 | 868179.3.4630_18.peg | -
glutaminase | L-glutamine + H2O -> L-glutamate + Ammonium | cytosol | 1.4.1.13, 1.4.7.1, 3.5.1.2, 3.5.1.38, 4.3.3.6, 6.3.4.2, 6.3.5.2, 6.3.5.4, 6.3.5.5 | 868179.3.1993.peg or 868179.3.537.peg | -
Glutamate Decarboxylase | L-glutamate + H+ -> 4-Aminobutanoate + CO2 | cytosol | 4.1.1.15 | (BE89_RS02920 or BE89_RS16155) or (WP_000978653.1 or WP_001295380.1) | -
glutamate dehydrogenase (NADP) | L-glutamate + H2O + NADP+ <-> 2-Oxoglutarate + H+ + NADPH + Ammonium | cytosol | 1.4.1.4 | 868179.3.2359_8.peg | -
L-Glutamate:NADP+ oxidoreductase (transaminating) | 2 L-glutamate + NADP+ <-> 2-Oxoglutarate + L-glutamine + H+ + NADPH | cytosol | 1.4.1.13 | BE89_RS06075 and (BE89_RS06070 or BE89_RS09890) | -
glutamate synthase (NADH2) | 2-Oxoglutarate + L-glutamine + H+ + NADH -> 2 L-glutamate + NAD+ | cytosol | 1.4.1.13 | 868179.3.4243_1.peg or 868179.3.4244_2.peg | -
1-pyrroline-5-carboxylate dehydrogenase | 1-Pyrroline-5-carboxylate + 2 H2O + NAD+ -> L-glutamate + H+ + NADH | cytosol | 1.5.1.12 | BE89_RS19215 | -
1-pyrroline-5-carboxylate dehydrogenase | L-Glutamate 5-semialdehyde + H2O + NAD+ -> L-glutamate + 2 H+ + NADH | cytosol | 1.5.1.12 | BE89_RS19215 | -

Genes: BE89_RS16880, BE89_RS09610, 868179.3.3015.peg, BE89_RS08070, WP_000111269.1, 868179.3.4630_18.peg, BE89_RS02920, BE89_RS16155, WP_000978653.1, WP_001295380.1, 868179.3.2359_8.peg, BE89_RS09945, 868179.3.1993.peg, 868179.3.537.peg, BE89_RS06075, BE89_RS06070, BE89_RS09890, 868179.3.4508.peg, 868179.3.4243_1.peg, 868179.3.4244_2.peg, BE89_RS19215